One subsystem of Generated by homology with MetaCyc database (JunGeng/Microbiota-D3), a genome-scale metabolic model of Holdemania filiformis DSM 12042: 4 reactions and 3 genes.

1. alcohol dehydrogenase;ethanol dehydrogenase;NAD-dependent alcohol dehydrogenase;ethanol:NAD+ oxidoreductase, EC 1.1.1.1
   ethanol + NAD+ <=> acetaldehyde + NADH + H+  (system)
   Genes: WP_039864817.1

2. acetaldehyde dehydrogenase (acylating);acetaldehyde dehydrogenase (acetylating);acylating aldehyde dehydrogenase, EC 1.2.1.10
   acetaldehyde + coenzyme A + NAD+ <=> acetyl-CoA + NADH + H+  (system)
   Genes: WP_039864817.1

3. phosphate acetyltransferase;phosphotransacetylase, EC 2.3.1.8
   acetyl-CoA + phosphate <=> acetyl phosphate + coenzyme A  (system)
   Genes: WP_006059914.1

4. acetate kinase, EC 2.7.2.1
   acetate + ATP <=> acetyl phosphate + ADP  (system)
   Genes: WP_039865131.1

Subsystem: acetylene degradation